2751153.3 (emmamglass/ProbioticsAndWomensHealth): Phenylalanine, tyrosine and tryptophan biosynthesis
Organism: Coprobacter secundus subsp. similis
17 reactions and 22 genes.
The model file names no subsystems; reactions are grouped by the subsystem or pathway that their identifiers have in BiGG, VMH, KEGG or MetaCyc, so a group may be only a fragment of its pathway.
Identifiers like ptp:RCA23_c30470 are KEGG genes, often of other species, which seem to stand in for this genome's matching genes.

- NADP + Shikimate <-> NADPH + 3-Dehydroshikimate + H+ in the cytosol. Shikimate 5-Dehydrogenase (EC 1.1.1.25, 1.1.1.282), encoded by ptp:RCA23_c30470 or pdi:BDI_1989.
- 5-Dehydroquinate <-> H2O + 3-Dehydroshikimate in the cytosol. 3-DEHYDROQUINATE-DEHYDRATASE-RXN (EC 4.2.1.10), encoded by bvs:BARVI_07175.
- DAHP -> 5-Dehydroquinate + Phosphate in the cytosol. 3-Dehydroquinate-Synthase-Rxn.D (EC 4.2.3.4), encoded by bvs:BARVI_05590.
- Pretyrosine + H+ -> L-Phenylalanine + H2O + CO2 in the cytosol. L-Arogenate hydro-lyase (decarboxylating) (EC 4.2.1.51, 4.2.1.91), encoded by bvs:BARVI_12850 or gap:GAPWK_1525.
- ATP + Shikimate <-> ADP + H+ + 3-phosphoshikimate in the cytosol. ATP:shikimate 3-phosphotransferase (EC 2.7.1.71), encoded by bth:BT_3393 or rla:Rhola_00007320.
- 3-phosphoshikimate + Phosphoenolpyruvate -> Phosphate + 5-O--1-Carboxyvinyl-3-phosphoshikimate in the cytosol. 3-Phosphoshikimate 1-Carboxyvinyltransferase (EC 2.5.1.19), encoded by elt:FGE20_03965 or pdi:BDI_3146.
- 5-O--1-Carboxyvinyl-3-phosphoshikimate -> Phosphate + Chorismate in the cytosol. Chorismate Synthase (EC 4.2.3.5), encoded by dys:G7050_00930.
- Chorismate -> Prephenate in the cytosol. Chorismate Mutase (EC 5.4.99.5), encoded by bvs:BARVI_12840.
- Prephenate + NAD -> p-hydroxyphenylpyruvate + NADH + CO2 in the cytosol. Prephenate Dehydrogenase (EC 1.3.1.12), encoded by bvs:BARVI_12835.
- H+ + Prephenate -> Phenylpyruvate + H2O + CO2 in the cytosol. Prephenate Dehydratase (EC 4.2.1.51, 4.2.1.91), encoded by bvs:BARVI_12850 or gap:GAPWK_1525.
- L-Glutamine + Chorismate -> Anthranilate + Pyruvate + L-Glutamate + H+ in the cytosol. ANS (EC 4.1.3.27), encoded by bxy:BXY_00930 or bxy:BXY_00940.
- Anthranilate + PRPP -> N-5-phosphoribosyl-anthranilate + PPi + H+ in the cytosol. ANPRT (EC 2.4.2.18), encoded by daa:AKL17_1428 or bfr:BF2653.
- N-5-phosphoribosyl-anthranilate <-> 1-(2-carboxyphenylamino)-1-deoxyribulose 5-phosphate in the cytosol. Pra Isomerase (EC 5.3.1.24), encoded by ald:GFH31_01650.
- 1-(2-carboxyphenylamino)-1-deoxyribulose 5-phosphate + H+ -> Indoleglycerol phosphate + H2O + CO2 in the cytosol. 1-(2-Carboxyphenylamino)-1-deoxy-D-ribulose-5-phosphate (EC 4.1.1.48), encoded by pdi:BDI_0588.
- Indoleglycerol phosphate <-> indol + Glyceraldehyde3-phosphate in the cytosol. (1S,2R)-1-C-(Indol-3-Yl)Glycerol 3-Phosphate D-Glyceraldehyde-3-Phosphate-Lyase (EC 4.1.2.8, 4.2.1.20), encoded by dys:G7050_15315 or pdi:BDI_3266 or parc:CI960_06900.
- L-Serine + indol -> L-Tryptophan + H2O in the cytosol. L-Serine hydro-lyase (adding indoleglycerol-phosphate) (EC 4.2.1.122, 4.2.1.20), encoded by dys:G7050_15315 or pdi:BDI_3266 or parc:CI960_06900.
- NH3 + Chorismate -> H2O + Pyruvate + H+ + Anthranilate in the cytosol. Chorismate Pyruvate-Lyase (Amino-Accepting; Anthranilate-Forming) (EC 4.1.3.27), encoded by bxy:BXY_00930 or bxy:BXY_00940.

Genes: ptp:RCA23_c30470, pdi:BDI_1989, bvs:BARVI_12835, bvs:BARVI_12840, bxy:BXY_00930, bxy:BXY_00940, daa:AKL17_1428, bfr:BF2653, dys:G7050_00930, pdi:BDI_0588, bvs:BARVI_05590, bvs:BARVI_12850, gap:GAPWK_1525, elt:FGE20_03965, pdi:BDI_3146, bvs:BARVI_07175, dys:G7050_15315, pdi:BDI_3266, parc:CI960_06900, bth:BT_3393, rla:Rhola_00007320, ald:GFH31_01650